One subsystem of Generic genome-scale metabolic model of Homo sapiens (WalhoutLab/eFPA), a genome-scale metabolic model of Homo sapiens: 6 reactions and 3 genes.

reaction | equation | compartment | EC | gene rule | PMID
Phenylalanine Transaminase, Mitochondrial | AKG + phenylalanine <=> glutamate + phenylpyruvate | mitochondria | 2.6.1.58 | GOT2 or TAT | -
Formation of Phenyl-Lactate | NAD+ + Phenyllactate <=> H+ + NADH + phenylpyruvate | cytosol | 1.1.1.28 | - | -
Hydroxylation of 3- (3-Hydroxyphenyl)Propionate | H+ + NADPH + O2 + 3-(3-Hydroxy-Phenyl)Propionate => H2O + NADP+ + 3-(3-Hydroxy-Phenyl)Propionate Hydroxy Derivative | cytosol | 3.1.1.4 | - | 11375750
Glucuronidation of 3- (3-Hydroxyphenyl)Propionate Hydroxy Derivative | UDP-glucuronate + 3-(3-Hydroxy-Phenyl)Propionate Hydroxy Derivative => H+ + UDP + 3-(3-Hydroxy-Phenyl)Propionate Hydroxy Derivative Glucuronide | cytosol | - | - | 11375750
Phenylacetate Coenzyme A Ligase, Mitochondrial | ATP + CoA + phenylacetate => AMP + PPi + phenylacetyl-CoA | mitochondria | - | - | -
Glycine-N-Acetyltransferase | glycine + phenylacetyl-CoA <=> CoA + H+ + Phenylacetylglycine | mitochondria | - | GLYAT | 18854818, 21591676

Subsystem: Phenylalanine metabolism